One subsystem of 1717.381 (emmamglass/ProbioticsAndWomensHealth), a genome-scale metabolic model of Corynebacterium diphtheriae: 6 reactions and 8 genes.
The model file names no subsystems; reactions are grouped by the subsystem or pathway that their identifiers have in BiGG, VMH, KEGG or MetaCyc, so a group may be only a fragment of its pathway.
Gene identifiers with a prefix, such as cdd:CDCE8392_0579, appear to be sequence matches in KEGG and can belong to other species.

1. Isocitrate Dehydrogenase (Nadp+), EC 1.1.1.42
   NADP + Isocitrate => NADPH + CO2 + 2-Oxoglutarate  (cytosol)
   Genes: cdd:CDCE8392_0579

2. Cytosol Aminopeptidase, EC 3.4.11.1, 3.4.11.2, 3.4.11.23
   R-S-Cysteinylglycine + H2O <=> R-S-Alanine + Glycine  (cytosol)
   Genes: cdz:CD31A_1651 or cdi:DIP1798 or spib:G8759_11630

3. L-cysteinylglycine dipeptidase, EC 3.4.11.1, 3.4.11.2, 3.4.11.23
   Cys-Gly + H2O <=> Glycine + L-Cysteine  (cytosol)
   Genes: cdz:CD31A_1651 or cdi:DIP1798 or spib:G8759_11630

4. Gamma-Glutamylcysteine Synthetase, EC 6.3.2.2
   L-Cysteine + ATP + L-Glutamate => gamma-Glutamylcysteine + ADP + Phosphate + H+  (cytosol)
   Genes: cdh:CDB402_1897 or req:REQ_04660

5. GLUTATHIONE PEROXIDASE 6, EC 1.11.1.9
   H2O2 + 2 GSH => 2 H2O + Oxidized glutathione  (cytosol)
   Genes: cdp:CD241_1837

6. S-adenosylmethioninamine:cadaverine 3-aminopropyltransferase, EC 2.5.1.16
   Cadaverine + S-Adenosylmethioninamine <=> Aminopropylcadaverine + H+ + 5-Methylthioadenosine  (cytosol)
   Genes: salv:SALWKB2_1590

Subsystem: Glutathione metabolism